A KEGG organism pathway
Organism: Rodentibacter abscessus (Prokaryotes > Bacteria > other Gammaproteobacteria > Rodentibacter)
Derived from the reference map by orthology, which does not show that the pathway is active here.
Only part of this genome's gene assignments is listed here.

[Reactions]
Acetaldehyde => Acetyl-CoA. Acetaldehyde + CoA + NAD+ <=> Acetyl-CoA + NADH + H+ (R00228, EC 1.2.1.10). Catalysed by acetaldehyde dehydrogenase / alcohol dehydrogenase: adhE (THUN1654_16770).
1-Hydroxymethylnaphthalene => 1-Naphthaldehyde. 1-Hydroxymethylnaphthalene + NAD+ <=> 1-Naphthaldehyde + NADH + H+ (R06917, EC 1.1.1.1). Catalysed by acetaldehyde dehydrogenase / alcohol dehydrogenase: adhE.
(2-Naphthyl)methanol => 2-Naphthaldehyde. (2-Naphthyl)methanol + NAD+ <=> 2-Naphthaldehyde + NADH + H+ (R06927, EC 1.1.1.1). Catalysed by acetaldehyde dehydrogenase / alcohol dehydrogenase: adhE.

Name of this pathway: Degradation of aromatic compounds - Rodentibacter abscessus
KEGG pathway rabs01220
Class: Pathway map
